ecModel (SysBioChalmers/EnzymeConstrained_humanModels): Bile acid biosynthesis (part 2 of 2)
Organism: Homo sapiens
199 reactions and 60 genes.

- 3alpha,7alpha,12alpha-trihydroxy-5beta-cholestanate + 2 H+ + NADH → pmet_RE3346M in the mitochondria. Aldehyde Dehydrogenase (NAD+) (arm), encoded by ALDH2 or ALDH1B1 or ALDH7A1.
- 1.1574e-06 prot_P05091 [extracellular] + pmet_RE3346M [mitochondria] → 3alpha,7alpha,12alpha-trihydroxy-5beta-cholestan-27-al [mitochondria] + H2O [mitochondria] + NAD+ [mitochondria]. Aldehyde Dehydrogenase (NAD+) (No1), encoded by ALDH2.
- 1.1574e-06 prot_P30837 [extracellular] + pmet_RE3346M [mitochondria] → 3alpha,7alpha,12alpha-trihydroxy-5beta-cholestan-27-al [mitochondria] + H2O [mitochondria] + NAD+ [mitochondria]. Aldehyde Dehydrogenase (NAD+) (No2), encoded by ALDH1B1.
- 1.1574e-06 prot_P49419 [extracellular] + pmet_RE3346M [mitochondria] → 3alpha,7alpha,12alpha-trihydroxy-5beta-cholestan-27-al [mitochondria] + H2O [mitochondria] + NAD+ [mitochondria]. Aldehyde Dehydrogenase (NAD+) (No3), encoded by ALDH7A1.
- UDP-glucuronate [cytosol] + Chenodeoxycholate [cytosol] + 1.9399e-07 prot_Q6UWM9 [extracellular] → UDP [cytosol] + Chenodeoxycholic acid-24glucuronide, CDCA-24G [cytosol]. UDP-Glucuronosyltransferase (UGT) cytosolic (chenodeoxycholic acid) (No1), encoded by UGT2A3.
- UDP-glucuronate [cytosol] + Chenodeoxycholate [cytosol] + 1.9399e-07 prot_P16662 [extracellular] → UDP [cytosol] + Chenodeoxycholic acid-3glucuronide, CDCA-3G [cytosol]. UDP-Glucuronosyltransferase (UGT) cytosolic (chenodeoxycholic acid) (No1), encoded by UGT2B7.
- UDP-glucuronate [cytosol] + Hyocholic acid; gamma-Muricholate [cytosol] + 1.9399e-07 prot_P16662 [extracellular] → UDP [cytosol] + Hyocholic acid-24glucuronide, HCA-24G [cytosol]. UDP-Glucuronosyltransferase (UGT) cytosolic (hyocholic acid) (No1), encoded by UGT2B7.
- UDP-glucuronate [cytosol] + Hyocholic acid; gamma-Muricholate [cytosol] + 1.9399e-07 prot_P16662 [extracellular] → UDP [cytosol] + Hyocholic acid-6glucuronide, HCA-6G [cytosol]. UDP-Glucuronosyltransferase (UGT) cytosolic (hyocholic acid) (No1), encoded by UGT2B7.
- hyodeoxycholate [cytosol] + UDP-glucuronate [cytosol] + 1.9399e-07 prot_Q6UWM9 [extracellular] → H+ [cytosol] + UDP [cytosol] + Hyodeoxycholic acid-24glucuronide, HDCA-24G [cytosol]. UDP-Glucuronosyltransferase (UGT) cytosolic (hyodeoxycholic acid) (No1), encoded by UGT2A3.
- hyodeoxycholate [cytosol] + UDP-glucuronate [cytosol] + 1.9399e-07 prot_P16662 [extracellular] → H+ [cytosol] + UDP [cytosol] + Hyodeoxycholic acid-6glucuronide, HDCA-6G [cytosol]. UDP-Glucuronosyltransferase (UGT) cytosolic (hyodeoxycholic acid) (No1), encoded by UGT2B7.
- lithocholate [cytosol] + UDP-glucuronate [cytosol] + 1.9399e-07 prot_P16662 [extracellular] → UDP [cytosol] + Lithocholic acid-24glucuronide, CDCA-24G [cytosol]. UDP-Glucuronosyltransferase (UGT) cytosolic (lithocholic acid) (No1), encoded by UGT2B7.
- lithocholate [cytosol] + UDP-glucuronate [cytosol] + 1.9399e-07 prot_P16662 [extracellular] → UDP [cytosol] + Lithocholic acid-3glucuronide, CDCA-3G [cytosol]. UDP-Glucuronosyltransferase (UGT) cytosolic (lithocholic acid) (No1), encoded by UGT2B7.
- 3alpha,7alpha,12alpha-trihydroxy-5beta-cholestanate + ATP + CoA → pmet_HMR_1627 in the cytosol. (arm), encoded by SLC27A5 or SLC27A2.
- 0.00017815 prot_Q9Y2P5 [extracellular] + pmet_HMR_1627 [cytosol] → 25(R)THCA-CoA [cytosol] + AMP [cytosol] + PPi [cytosol]. (No1), encoded by SLC27A5.
- 0.0095785 prot_O14975 [extracellular] + pmet_HMR_1627 [cytosol] → 25(R)THCA-CoA [cytosol] + AMP [cytosol] + PPi [cytosol]. (No2), encoded by SLC27A2.
- chenodeoxycholoyl-CoA + H2O → pmet_HMR_1718 in the cytosol. (arm), encoded by ACOT7 or ACOT2 or ACOT1.
- 8.4175e-07 prot_O00154 [extracellular] + pmet_HMR_1718 [cytosol] → chenodiol [cytosol] + CoA [cytosol] + H+ [cytosol]. (No1), encoded by ACOT7.
- ATP + chenodiol + CoA → pmet_HMR_1726_REV in the cytosol. (reversible) (arm), encoded by SLC27A5 or SLC27A2.
- 0.00017815 prot_Q9Y2P5 [extracellular] + pmet_HMR_1726_REV [cytosol] → AMP [cytosol] + chenodeoxycholoyl-CoA [cytosol] + PPi [cytosol]. (reversible) (No1), encoded by SLC27A5.
- AMP + chenodeoxycholoyl-CoA + PPi → pmet_HMR_1726 in the cytosol. (arm), encoded by SLC27A5 or SLC27A2.
- 0.00017815 prot_Q9Y2P5 [extracellular] + pmet_HMR_1726 [cytosol] → ATP [cytosol] + chenodiol [cytosol] + CoA [cytosol]. (No1), encoded by SLC27A5.
- 0.00023148 prot_O14975 [extracellular] + pmet_HMR_1726 [cytosol] → ATP [cytosol] + chenodiol [cytosol] + CoA [cytosol]. (No2), encoded by SLC27A2.
- 0.0095785 prot_O14975 [extracellular] + pmet_HMR_1726_REV [cytosol] → AMP [cytosol] + chenodeoxycholoyl-CoA [cytosol] + PPi [cytosol]. (reversible) (No2), encoded by SLC27A2.
- 8.4175e-07 prot_P49753 [extracellular] + pmet_HMR_1718 [cytosol] → chenodiol [cytosol] + CoA [cytosol] + H+ [cytosol]. (No2), encoded by ACOT2.
- 8.4175e-07 prot_Q86TX2 [extracellular] + pmet_HMR_1718 [cytosol] → chenodiol [cytosol] + CoA [cytosol] + H+ [cytosol]. (No3), encoded by ACOT1.
- AMP + chenodeoxycholoyl-CoA + PPi → pmet_HMR_1727 in the endoplasmic reticulum. (arm), encoded by SLC27A5 or SLC27A2.
- 0.00017815 prot_Q9Y2P5 [extracellular] + pmet_HMR_1727 [endoplasmic reticulum] → ATP [endoplasmic reticulum] + chenodiol [endoplasmic reticulum] + CoA [endoplasmic reticulum]. (No1), encoded by SLC27A5.
- ATP + chenodiol + CoA → pmet_HMR_1727_REV in the endoplasmic reticulum. (reversible) (arm), encoded by SLC27A5 or SLC27A2.
- 0.00017815 prot_Q9Y2P5 [extracellular] + pmet_HMR_1727_REV [endoplasmic reticulum] → AMP [endoplasmic reticulum] + chenodeoxycholoyl-CoA [endoplasmic reticulum] + PPi [endoplasmic reticulum]. (reversible) (No1), encoded by SLC27A5.
- 0.0095785 prot_O14975 [extracellular] + pmet_HMR_1727_REV [endoplasmic reticulum] → AMP [endoplasmic reticulum] + chenodeoxycholoyl-CoA [endoplasmic reticulum] + PPi [endoplasmic reticulum]. (reversible) (No2), encoded by SLC27A2.
- 0.00023148 prot_O14975 [extracellular] + pmet_HMR_1727 [endoplasmic reticulum] → ATP [endoplasmic reticulum] + chenodiol [endoplasmic reticulum] + CoA [endoplasmic reticulum]. (No2), encoded by SLC27A2.
- 7alpha,25-dihydroxy-4-cholesten-3-one [endoplasmic reticulum] + H+ [endoplasmic reticulum] + NADH [endoplasmic reticulum] + 0.0015753 prot_Q9H2F3 [extracellular] → cholest-5-ene-3beta,7alpha,25-triol [endoplasmic reticulum] + NAD+ [endoplasmic reticulum]. (No1), encoded by HSD3B7.
- cholest-5-ene-3beta,7alpha,25-triol [endoplasmic reticulum] + NAD+ [endoplasmic reticulum] + 0.0015753 prot_Q9H2F3 [extracellular] → 7alpha,25-dihydroxy-4-cholesten-3-one [endoplasmic reticulum] + H+ [endoplasmic reticulum] + NADH [endoplasmic reticulum]. (reversible) (No1), encoded by HSD3B7.
- 3alpha,7alpha,12alpha,25-tetrahydroxy-5beta-cholestane-24-one + H+ + NADPH → pmet_HMR_1813 in the endoplasmic reticulum. (arm), encoded by HSD3B7 or DHRS2 or HTATIP2 or RDH10 or CBR4 or CTBP1 or RDH13 or BDH2 or SDR16C5 or HSD11B2 or SDR42E1 or WWOX or AKR1C1 or ADH5 or AKR1B10 or HSD17B11 or HSD17B8 or RDH14.
- 0.0015753 prot_Q9H2F3 [extracellular] + pmet_HMR_1813 [endoplasmic reticulum] → 5beta-cholestane-3alpha,7alpha,12alpha,24s,25-pentol [endoplasmic reticulum] + NADP+ [endoplasmic reticulum]. (No1), encoded by HSD3B7.
- 5beta-cholestane-3alpha,7alpha,12alpha,24s,25-pentol + NADP+ → pmet_HMR_1813_REV in the endoplasmic reticulum. (reversible) (arm), encoded by HSD3B7 or DHRS2 or HTATIP2 or RDH10 or CBR4 or CTBP1 or RDH13 or BDH2 or SDR16C5 or HSD11B2 or SDR42E1 or WWOX or AKR1C1 or ADH5 or AKR1B10 or HSD17B11 or HSD17B8 or RDH14.
- 0.0015753 prot_Q9H2F3 [extracellular] + pmet_HMR_1813_REV [endoplasmic reticulum] → 3alpha,7alpha,12alpha,25-tetrahydroxy-5beta-cholestane-24-one [endoplasmic reticulum] + H+ [endoplasmic reticulum] + NADPH [endoplasmic reticulum]. (reversible) (No1), encoded by HSD3B7.
- 1.1067e-06 prot_Q13268 [extracellular] + pmet_HMR_1813_REV [endoplasmic reticulum] → 3alpha,7alpha,12alpha,25-tetrahydroxy-5beta-cholestane-24-one [endoplasmic reticulum] + H+ [endoplasmic reticulum] + NADPH [endoplasmic reticulum]. (reversible) (No2), encoded by DHRS2.
- 1.1067e-06 prot_Q9BUP3 [extracellular] + pmet_HMR_1813_REV [endoplasmic reticulum] → 3alpha,7alpha,12alpha,25-tetrahydroxy-5beta-cholestane-24-one [endoplasmic reticulum] + H+ [endoplasmic reticulum] + NADPH [endoplasmic reticulum]. (reversible) (No3), encoded by HTATIP2.
- 0.15432 prot_Q8IZV5 [extracellular] + pmet_HMR_1813_REV [endoplasmic reticulum] → 3alpha,7alpha,12alpha,25-tetrahydroxy-5beta-cholestane-24-one [endoplasmic reticulum] + H+ [endoplasmic reticulum] + NADPH [endoplasmic reticulum]. (reversible) (No4), encoded by RDH10.
- 1.1067e-06 prot_Q8N4T8 [extracellular] + pmet_HMR_1813_REV [endoplasmic reticulum] → 3alpha,7alpha,12alpha,25-tetrahydroxy-5beta-cholestane-24-one [endoplasmic reticulum] + H+ [endoplasmic reticulum] + NADPH [endoplasmic reticulum]. (reversible) (No5), encoded by CBR4.
- 1.1067e-06 prot_Q13363 [extracellular] + pmet_HMR_1813_REV [endoplasmic reticulum] → 3alpha,7alpha,12alpha,25-tetrahydroxy-5beta-cholestane-24-one [endoplasmic reticulum] + H+ [endoplasmic reticulum] + NADPH [endoplasmic reticulum]. (reversible) (No6), encoded by CTBP1.
- 1.1067e-06 prot_Q8NBN7 [extracellular] + pmet_HMR_1813_REV [endoplasmic reticulum] → 3alpha,7alpha,12alpha,25-tetrahydroxy-5beta-cholestane-24-one [endoplasmic reticulum] + H+ [endoplasmic reticulum] + NADPH [endoplasmic reticulum]. (reversible) (No7), encoded by RDH13.
- 0.00054825 prot_Q9BUT1 [extracellular] + pmet_HMR_1813_REV [endoplasmic reticulum] → 3alpha,7alpha,12alpha,25-tetrahydroxy-5beta-cholestane-24-one [endoplasmic reticulum] + H+ [endoplasmic reticulum] + NADPH [endoplasmic reticulum]. (reversible) (No8), encoded by BDH2.
- 0.013889 prot_Q8N3Y7 [extracellular] + pmet_HMR_1813_REV [endoplasmic reticulum] → 3alpha,7alpha,12alpha,25-tetrahydroxy-5beta-cholestane-24-one [endoplasmic reticulum] + H+ [endoplasmic reticulum] + NADPH [endoplasmic reticulum]. (reversible) (No9), encoded by SDR16C5.
- 1.1067e-06 prot_P80365 [extracellular] + pmet_HMR_1813_REV [endoplasmic reticulum] → 3alpha,7alpha,12alpha,25-tetrahydroxy-5beta-cholestane-24-one [endoplasmic reticulum] + H+ [endoplasmic reticulum] + NADPH [endoplasmic reticulum]. (reversible) (No10), encoded by HSD11B2.
- 1.1067e-06 prot_Q8WUS8 [extracellular] + pmet_HMR_1813_REV [endoplasmic reticulum] → 3alpha,7alpha,12alpha,25-tetrahydroxy-5beta-cholestane-24-one [endoplasmic reticulum] + H+ [endoplasmic reticulum] + NADPH [endoplasmic reticulum]. (reversible) (No11), encoded by SDR42E1.
- 1.1067e-06 prot_Q9NZC7 [extracellular] + pmet_HMR_1813_REV [endoplasmic reticulum] → 3alpha,7alpha,12alpha,25-tetrahydroxy-5beta-cholestane-24-one [endoplasmic reticulum] + H+ [endoplasmic reticulum] + NADPH [endoplasmic reticulum]. (reversible) (No12), encoded by WWOX.
- 0.00018275 prot_Q04828 [extracellular] + pmet_HMR_1813_REV [endoplasmic reticulum] → 3alpha,7alpha,12alpha,25-tetrahydroxy-5beta-cholestane-24-one [endoplasmic reticulum] + H+ [endoplasmic reticulum] + NADPH [endoplasmic reticulum]. (reversible) (No13), encoded by AKR1C1.
- 9.812e-07 prot_P11766 [extracellular] + pmet_HMR_1813_REV [endoplasmic reticulum] → 3alpha,7alpha,12alpha,25-tetrahydroxy-5beta-cholestane-24-one [endoplasmic reticulum] + H+ [endoplasmic reticulum] + NADPH [endoplasmic reticulum]. (reversible) (No14), encoded by ADH5.
- 1.1067e-06 prot_O60218 [extracellular] + pmet_HMR_1813_REV [endoplasmic reticulum] → 3alpha,7alpha,12alpha,25-tetrahydroxy-5beta-cholestane-24-one [endoplasmic reticulum] + H+ [endoplasmic reticulum] + NADPH [endoplasmic reticulum]. (reversible) (No15), encoded by AKR1B10.
- 4.7893e-05 prot_Q8NBQ5 [extracellular] + pmet_HMR_1813_REV [endoplasmic reticulum] → 3alpha,7alpha,12alpha,25-tetrahydroxy-5beta-cholestane-24-one [endoplasmic reticulum] + H+ [endoplasmic reticulum] + NADPH [endoplasmic reticulum]. (reversible) (No16), encoded by HSD17B11.
- 4.7893e-05 prot_Q92506 [extracellular] + pmet_HMR_1813_REV [endoplasmic reticulum] → 3alpha,7alpha,12alpha,25-tetrahydroxy-5beta-cholestane-24-one [endoplasmic reticulum] + H+ [endoplasmic reticulum] + NADPH [endoplasmic reticulum]. (reversible) (No17), encoded by HSD17B8.
- 1.1067e-06 prot_Q9HBH5 [extracellular] + pmet_HMR_1813_REV [endoplasmic reticulum] → 3alpha,7alpha,12alpha,25-tetrahydroxy-5beta-cholestane-24-one [endoplasmic reticulum] + H+ [endoplasmic reticulum] + NADPH [endoplasmic reticulum]. (reversible) (No18), encoded by RDH14.
- 1.5518e-06 prot_Q13268 [extracellular] + pmet_HMR_1813 [endoplasmic reticulum] → 5beta-cholestane-3alpha,7alpha,12alpha,24s,25-pentol [endoplasmic reticulum] + NADP+ [endoplasmic reticulum]. (No2), encoded by DHRS2.
- 1.5518e-06 prot_Q9BUP3 [extracellular] + pmet_HMR_1813 [endoplasmic reticulum] → 5beta-cholestane-3alpha,7alpha,12alpha,24s,25-pentol [endoplasmic reticulum] + NADP+ [endoplasmic reticulum]. (No3), encoded by HTATIP2.
- 0.50505 prot_Q8IZV5 [extracellular] + pmet_HMR_1813 [endoplasmic reticulum] → 5beta-cholestane-3alpha,7alpha,12alpha,24s,25-pentol [endoplasmic reticulum] + NADP+ [endoplasmic reticulum]. (No4), encoded by RDH10.
- 1.5518e-06 prot_Q8N4T8 [extracellular] + pmet_HMR_1813 [endoplasmic reticulum] → 5beta-cholestane-3alpha,7alpha,12alpha,24s,25-pentol [endoplasmic reticulum] + NADP+ [endoplasmic reticulum]. (No5), encoded by CBR4.
- 1.5518e-06 prot_Q13363 [extracellular] + pmet_HMR_1813 [endoplasmic reticulum] → 5beta-cholestane-3alpha,7alpha,12alpha,24s,25-pentol [endoplasmic reticulum] + NADP+ [endoplasmic reticulum]. (No6), encoded by CTBP1.
- 1.5518e-06 prot_Q8NBN7 [extracellular] + pmet_HMR_1813 [endoplasmic reticulum] → 5beta-cholestane-3alpha,7alpha,12alpha,24s,25-pentol [endoplasmic reticulum] + NADP+ [endoplasmic reticulum]. (No7), encoded by RDH13.
- 0.00054825 prot_Q9BUT1 [extracellular] + pmet_HMR_1813 [endoplasmic reticulum] → 5beta-cholestane-3alpha,7alpha,12alpha,24s,25-pentol [endoplasmic reticulum] + NADP+ [endoplasmic reticulum]. (No8), encoded by BDH2.
- 0.013889 prot_Q8N3Y7 [extracellular] + pmet_HMR_1813 [endoplasmic reticulum] → 5beta-cholestane-3alpha,7alpha,12alpha,24s,25-pentol [endoplasmic reticulum] + NADP+ [endoplasmic reticulum]. (No9), encoded by SDR16C5.
- 1.5518e-06 prot_P80365 [extracellular] + pmet_HMR_1813 [endoplasmic reticulum] → 5beta-cholestane-3alpha,7alpha,12alpha,24s,25-pentol [endoplasmic reticulum] + NADP+ [endoplasmic reticulum]. (No10), encoded by HSD11B2.
- 1.5518e-06 prot_Q8WUS8 [extracellular] + pmet_HMR_1813 [endoplasmic reticulum] → 5beta-cholestane-3alpha,7alpha,12alpha,24s,25-pentol [endoplasmic reticulum] + NADP+ [endoplasmic reticulum]. (No11), encoded by SDR42E1.
- 1.5518e-06 prot_Q9NZC7 [extracellular] + pmet_HMR_1813 [endoplasmic reticulum] → 5beta-cholestane-3alpha,7alpha,12alpha,24s,25-pentol [endoplasmic reticulum] + NADP+ [endoplasmic reticulum]. (No12), encoded by WWOX.
- 0.00019425 prot_Q04828 [extracellular] + pmet_HMR_1813 [endoplasmic reticulum] → 5beta-cholestane-3alpha,7alpha,12alpha,24s,25-pentol [endoplasmic reticulum] + NADP+ [endoplasmic reticulum]. (No13), encoded by AKR1C1.
- 5.7774e-08 prot_P11766 [extracellular] + pmet_HMR_1813 [endoplasmic reticulum] → 5beta-cholestane-3alpha,7alpha,12alpha,24s,25-pentol [endoplasmic reticulum] + NADP+ [endoplasmic reticulum]. (No14), encoded by ADH5.
- 1.5518e-06 prot_O60218 [extracellular] + pmet_HMR_1813 [endoplasmic reticulum] → 5beta-cholestane-3alpha,7alpha,12alpha,24s,25-pentol [endoplasmic reticulum] + NADP+ [endoplasmic reticulum]. (No15), encoded by AKR1B10.
- 4.7893e-05 prot_Q8NBQ5 [extracellular] + pmet_HMR_1813 [endoplasmic reticulum] → 5beta-cholestane-3alpha,7alpha,12alpha,24s,25-pentol [endoplasmic reticulum] + NADP+ [endoplasmic reticulum]. (No16), encoded by HSD17B11.
- 4.7893e-05 prot_Q92506 [extracellular] + pmet_HMR_1813 [endoplasmic reticulum] → 5beta-cholestane-3alpha,7alpha,12alpha,24s,25-pentol [endoplasmic reticulum] + NADP+ [endoplasmic reticulum]. (No17), encoded by HSD17B8.
- 1.5518e-06 prot_Q9HBH5 [extracellular] + pmet_HMR_1813 [endoplasmic reticulum] → 5beta-cholestane-3alpha,7alpha,12alpha,24s,25-pentol [endoplasmic reticulum] + NADP+ [endoplasmic reticulum]. (No18), encoded by RDH14.
- 3alpha,12alpha-dihydroxy-5beta-cholanate + ATP + CoA → pmet_HMR_1832 in the cytosol. (arm), encoded by SLC27A5 or SLC27A2.
- 0.00017815 prot_Q9Y2P5 [extracellular] + pmet_HMR_1832 [cytosol] → AMP [cytosol] + deoxycholoyl-CoA [cytosol] + PPi [cytosol]. (No1), encoded by SLC27A5.
- AMP + deoxycholoyl-CoA + PPi → pmet_HMR_1832_REV in the cytosol. (reversible) (arm), encoded by SLC27A5 or SLC27A2.
- 0.00017815 prot_Q9Y2P5 [extracellular] + pmet_HMR_1832_REV [cytosol] → 3alpha,12alpha-dihydroxy-5beta-cholanate [cytosol] + ATP [cytosol] + CoA [cytosol]. (reversible) (No1), encoded by SLC27A5.
- 3alpha,12alpha-dihydroxy-5beta-cholanate [cytosol] + UDP-glucuronate [cytosol] + 1.9399e-07 prot_P16662 [extracellular] → UDP [cytosol] + Deoxycholic acid-24glucuronide, CDA-24G [cytosol]. UDP-Glucuronosyltransferase (UGT) cytosolic (deoxycholic acid) (No1), encoded by UGT2B7.
- 3alpha,12alpha-dihydroxy-5beta-cholanate [cytosol] + UDP-glucuronate [cytosol] + 1.9399e-07 prot_P16662 [extracellular] → UDP [cytosol] + Deoxycholic acid-3glucuronide, CDA-3G [cytosol]. UDP-Glucuronosyltransferase (UGT) cytosolic (deoxycholic acid) (No1), encoded by UGT2B7.
- 0.00023148 prot_O14975 [extracellular] + pmet_HMR_1832_REV [cytosol] → 3alpha,12alpha-dihydroxy-5beta-cholanate [cytosol] + ATP [cytosol] + CoA [cytosol]. (reversible) (No2), encoded by SLC27A2.
- 0.0095785 prot_O14975 [extracellular] + pmet_HMR_1832 [cytosol] → AMP [cytosol] + deoxycholoyl-CoA [cytosol] + PPi [cytosol]. (No2), encoded by SLC27A2.
- 3alpha,12alpha-dihydroxy-5beta-cholanate + ATP + CoA → pmet_HMR_1833 in the endoplasmic reticulum. (arm), encoded by SLC27A5 or SLC27A2.
- 0.00017815 prot_Q9Y2P5 [extracellular] + pmet_HMR_1833 [endoplasmic reticulum] → AMP [endoplasmic reticulum] + deoxycholoyl-CoA [endoplasmic reticulum] + PPi [endoplasmic reticulum]. (No1), encoded by SLC27A5.
- AMP + deoxycholoyl-CoA + PPi → pmet_HMR_1833_REV in the endoplasmic reticulum. (reversible) (arm), encoded by SLC27A5 or SLC27A2.
- 0.00017815 prot_Q9Y2P5 [extracellular] + pmet_HMR_1833_REV [endoplasmic reticulum] → 3alpha,12alpha-dihydroxy-5beta-cholanate [endoplasmic reticulum] + ATP [endoplasmic reticulum] + CoA [endoplasmic reticulum]. (reversible) (No1), encoded by SLC27A5.
- 0.00023148 prot_O14975 [extracellular] + pmet_HMR_1833_REV [endoplasmic reticulum] → 3alpha,12alpha-dihydroxy-5beta-cholanate [endoplasmic reticulum] + ATP [endoplasmic reticulum] + CoA [endoplasmic reticulum]. (reversible) (No2), encoded by SLC27A2.
- 0.0095785 prot_O14975 [extracellular] + pmet_HMR_1833 [endoplasmic reticulum] → AMP [endoplasmic reticulum] + deoxycholoyl-CoA [endoplasmic reticulum] + PPi [endoplasmic reticulum]. (No2), encoded by SLC27A2.
- 3alpha,7alpha,12alpha-trihydroxy-5beta-cholestanate + 2 H+ + NADH → pmet_RE3346C in the cytosol. Aldehyde Dehydrogenase (NAD+) (arm), encoded by ALDH3A1 or ALDH9A1.
- 5.2411e-06 prot_P30838 [extracellular] + pmet_RE3346C [cytosol] → H2O [cytosol] + NAD+ [cytosol] + 3alpha,7alpha,12alpha-trihydroxy-5beta-cholestan-27-al [cytosol]. Aldehyde Dehydrogenase (NAD+) (No1), encoded by ALDH3A1.
- H2O + NAD+ + 3alpha,7alpha,12alpha-trihydroxy-5beta-cholestan-27-al → pmet_RE3346C_REV in the cytosol. Aldehyde Dehydrogenase (NAD+) (reversible) (arm), encoded by ALDH3A1 or ALDH9A1.
- 6.132e-06 prot_P30838 [extracellular] + pmet_RE3346C_REV [cytosol] → 3alpha,7alpha,12alpha-trihydroxy-5beta-cholestanate [cytosol] + 2 H+ [cytosol] + NADH [cytosol]. Aldehyde Dehydrogenase (NAD+) (reversible) (No1), encoded by ALDH3A1.
- 7.9365e-05 prot_P49189 [extracellular] + pmet_RE3346C_REV [cytosol] → 3alpha,7alpha,12alpha-trihydroxy-5beta-cholestanate [cytosol] + 2 H+ [cytosol] + NADH [cytosol]. Aldehyde Dehydrogenase (NAD+) (reversible) (No2), encoded by ALDH9A1.
- 1.1574e-06 prot_P49189 [extracellular] + pmet_RE3346C [cytosol] → H2O [cytosol] + NAD+ [cytosol] + 3alpha,7alpha,12alpha-trihydroxy-5beta-cholestan-27-al [cytosol]. Aldehyde Dehydrogenase (NAD+) (No2), encoded by ALDH9A1.